One subsystem of AGORA 1.03 Helicobacter winghamensis ATCC BAA-430, a genome-scale metabolic model of Helicobacter winghamensis ATCC BAA-430: 4 reactions and 5 genes.

reaction | equation | compartment | EC | gene rule | PMID
arabinose-5-phosphate isomerase | D-ribulose 5-phosphate(2-) <-> D-Arabinose 5-phosphate | cytosol | 5.3.1.13 | 556267.4.peg.869 | -
L-arabinitol:NADP oxidoreductase | L-arabinitol + NADP+ <-> L-arabinose + H+ + NADPH | cytosol | - | 556267.4.peg.609 | -
L-ribulose-5-phosphate 3-epimerase | L-Ribulose 5-phosphate <-> L-Xylulose 5-phosphate | cytosol | - | 556267.4.peg.827 | -
UDPglucoseNAD+ oxidoreductase | H2O + 2 NAD+ + UDPglucose <-> 3 H+ + 2 NADH + UDP-D-glucuronate | cytosol | - | 556267.4.peg.1033 or 556267.4.peg.78 | -

Subsystem: Pentose and glucuronate interconversions